Triacylglycerol Synthesis in Homo sapiens
Subsystem of MOLT_4_Zielinski_2017_core (PhysiCelldFBA/dfba_sbml_models), a genome-scale metabolic model of Homo sapiens. It holds 4 reactions and 11 genes.
The model file names no subsystems; reactions are grouped by the subsystem or pathway that their identifiers have in BiGG, VMH, KEGG or MetaCyc, so a group may be only a fragment of its pathway.

reaction | equation | compartment | EC | gene rule | PMID
glycerol-3-phosphate acyltransferase | R total Coenzyme A + Glycerol 3-phosphate => lysophosphatidic acid (homo sapiens) + Coenzyme A | cytosol | - | GPAM | -
1-acylglycerol-3-phosphate O-acyltransferase 1 | R total 2 coenzyme A + lysophosphatidic acid (homo sapiens) => Coenzyme A + phosphatidic acid (homo sapiens) | cytosol | - | AGPAT4 or AGPAT5 or AGPAT3 or GPAT4 or AGPAT1 or AGPAT2 or AGPAT3 | -
phosphatidic acid phosphatase | H2O + phosphatidic acid (homo sapiens) => diacylglycerol (homo sapiens) + Phosphate | cytosol | - | PLPP1 or PLPP1 or PLPP3 or PLPP2 | -
lipase | diacylglycerol (homo sapiens) + H2O => R total + H+ + monoacylglycerol 2 (homo sapiens) | cytosol | - | LPL | -